modelKMX_PHO (edkerk/pcSecYeastSpecies): Reactions with no subsystem (part 56 of 106)
Organism: an organism or community that the file does not name
17128 reactions and 738 genes.

12589. Biding of KLMA_20795-SRPC-SRC to the translocator SEC61C SRCPC and SRC dissociation
   2 H2O + 2 GTP + KLMA 20795 translocate 2 → H+ + 2 phosphate + 2 GDP + KLMA 20795 translocate 3  (cytoplasm)

12590. Biding of KLMA_20795-SRPC-SRC to the translocator SEC61C alternative SRCPC and SRC dissociation
   2 H2O + 2 GTP + KLMA 20795 translocate 2 → H+ + 2 phosphate + 2 GDP + KLMA 20795 translocate 3  (cytoplasm)

12591. KLMA_20796 folding into c
   KLMA 20796 peptide → KLMA 20796 folding  (cytoplasm)

12592. KLMA_20796 Misfolding
   KLMA 20796 folding → KLMA 20796 misfolding  (cytoplasm)

12593. KLMA_20796 Misfolding
   KLMA 20796 misfolding → KLMA 20796 subunit  (cytoplasm)

12594. r_KLMA_20796_subunit_degradation
   413 ATP + 413 H2O + KLMA 20796 subunit → 413 H+ + 413 ADP + 413 phosphate + 15 L-glycine + 28 L-serine + 19 L-glutamate + 11 L-glutamine + 15 L-aspartate + 17 L-alanine + 36 L-asparagine + 10 L-arginine + 12 L-threonine + 7 L-cysteine + 4 L-tryptophan + 7 L-methionine + 36 L-leucine + 16 L-valine + 20 L-isoleucine + 24 L-lysine + 9 L-proline + 9 L-histidine + 15 L-phenylalanine + 9 L-tyrosine  (cytoplasm)

12595. KLMA_20798 signal peptide recognition
   KLMA 20798 peptide → KLMA 20798 translocate 1  (cytoplasm)

12596. KLMA_20798 signal peptide recognition
   KLMA 20798 translocate 1 → KLMA 20798 translocate 2  (cytoplasm)

12597. Biding of KLMA_20798-SRPC-SRC to the translocator SEC61C SRCPC and SRC dissociation
   2 H2O + 2 GTP + KLMA 20798 translocate 2 → H+ + 2 phosphate + 2 GDP + KLMA 20798 translocate 3  (cytoplasm)

12598. Biding of KLMA_20798-SRPC-SRC to the translocator SEC61C alternative SRCPC and SRC dissociation
   2 H2O + 2 GTP + KLMA 20798 translocate 2 → H+ + 2 phosphate + 2 GDP + KLMA 20798 translocate 3  (cytoplasm)

12599. KLMA_20811_Post_translation_PSTA_sec_RAC_complex
   KLMA 20811 peptide → KLMA 20811 translocate 1  (cytoplasm)

12600. KLMA_20811_Post_translation_PSTA_sec_Ssa1_Ydj1_Snl1_complex
   ATP + H2O + KLMA 20811 translocate 1 → H+ + ADP + phosphate + KLMA 20811 translocate 2  (cytoplasm)

12601. KLMA_20811_Post_translation_PSTA_sec_SEC61SEC63C_complex
   KLMA 20811 translocate 2 → KLMA 20811 translocate 3  (cytoplasm)

12602. KLMA_20826 signal peptide recognition
   KLMA 20826 peptide → KLMA 20826 translocate 1  (cytoplasm)

12603. KLMA_20826 signal peptide recognition
   KLMA 20826 translocate 1 → KLMA 20826 translocate 2  (cytoplasm)

12604. Biding of KLMA_20826-SRPC-SRC to the translocator SEC61C SRCPC and SRC dissociation
   2 H2O + 2 GTP + KLMA 20826 translocate 2 → H+ + 2 phosphate + 2 GDP + KLMA 20826 translocate 3  (cytoplasm)

12605. Biding of KLMA_20826-SRPC-SRC to the translocator SEC61C alternative SRCPC and SRC dissociation
   2 H2O + 2 GTP + KLMA 20826 translocate 2 → H+ + 2 phosphate + 2 GDP + KLMA 20826 translocate 3  (cytoplasm)

12606. KLMA_20827 folding into c
   KLMA 20827 peptide → KLMA 20827 folding  (cytoplasm)

12607. KLMA_20827 Misfolding
   KLMA 20827 folding → KLMA 20827 misfolding  (cytoplasm)

12608. KLMA_20827 Misfolding
   KLMA 20827 misfolding → KLMA 20827 subunit  (cytoplasm)

12609. r_KLMA_20827_subunit_degradation
   724 ATP + 724 H2O + KLMA 20827 subunit → 724 H+ + 724 ADP + 724 phosphate + 45 L-glycine + 39 L-serine + 42 L-glutamate + 12 L-glutamine + 27 L-aspartate + 30 L-alanine + 27 L-asparagine + 18 L-arginine + 37 L-threonine + 13 L-cysteine + 10 L-tryptophan + 17 L-methionine + 50 L-leucine + 39 L-valine + 27 L-isoleucine + 37 L-lysine + 34 L-proline + 9 L-histidine + 26 L-phenylalanine + 19 L-tyrosine  (cytoplasm)

12610. KLMA_20829 signal peptide recognition
   KLMA 20829 peptide → KLMA 20829 translocate 1  (cytoplasm)

12611. KLMA_20829 signal peptide recognition
   KLMA 20829 translocate 1 → KLMA 20829 translocate 2  (cytoplasm)

12612. Biding of KLMA_20829-SRPC-SRC to the translocator SEC61C SRCPC and SRC dissociation
   2 H2O + 2 GTP + KLMA 20829 translocate 2 → H+ + 2 phosphate + 2 GDP + KLMA 20829 translocate 3  (cytoplasm)

12613. Biding of KLMA_20829-SRPC-SRC to the translocator SEC61C alternative SRCPC and SRC dissociation
   2 H2O + 2 GTP + KLMA 20829 translocate 2 → H+ + 2 phosphate + 2 GDP + KLMA 20829 translocate 3  (cytoplasm)

12614. KLMA_20830_Post_translation_PSTA_sec_RAC_complex
   KLMA 20830 peptide → KLMA 20830 translocate 1  (cytoplasm)

12615. KLMA_20830_Post_translation_PSTA_sec_Ssa1_Ydj1_Snl1_complex
   ATP + H2O + KLMA 20830 translocate 1 → H+ + ADP + phosphate + KLMA 20830 translocate 2  (cytoplasm)

12616. KLMA_20830_Post_translation_PSTA_sec_SEC61SEC63C_complex
   KLMA 20830 translocate 2 → KLMA 20830 translocate 3  (cytoplasm)

12617. KLMA_20831 folding into c
   KLMA 20831 peptide → KLMA 20831 folding  (cytoplasm)

12618. KLMA_20831 Misfolding
   KLMA 20831 folding → KLMA 20831 misfolding  (cytoplasm)

12619. KLMA_20831 Misfolding
   KLMA 20831 misfolding → KLMA 20831 subunit  (cytoplasm)

12620. r_KLMA_20831_subunit_degradation
   634 ATP + 634 H2O + KLMA 20831 subunit → 634 H+ + 634 ADP + 634 phosphate + 34 L-glycine + 28 L-serine + 25 L-glutamate + 16 L-glutamine + 27 L-aspartate + 36 L-alanine + 25 L-asparagine + 14 L-arginine + 24 L-threonine + 12 L-cysteine + 5 L-tryptophan + 21 L-methionine + 48 L-leucine + 27 L-valine + 41 L-isoleucine + 32 L-lysine + 21 L-proline + 14 L-histidine + 22 L-phenylalanine + 17 L-tyrosine  (cytoplasm)

12621. KLMA_20832 folding into c
   KLMA 20832 peptide → KLMA 20832 folding  (cytoplasm)

12622. KLMA_20832 Misfolding
   KLMA 20832 folding → KLMA 20832 misfolding  (cytoplasm)

12623. KLMA_20832 Misfolding
   KLMA 20832 misfolding → KLMA 20832 subunit  (cytoplasm)

12624. r_KLMA_20832_subunit_degradation
   296 ATP + 296 H2O + KLMA 20832 subunit → 296 H+ + 296 ADP + 296 phosphate + 18 L-glycine + 12 L-serine + 14 L-glutamate + 5 L-glutamine + 16 L-aspartate + 8 L-alanine + 8 L-asparagine + 7 L-arginine + 23 L-threonine + 4 L-cysteine + 2 L-tryptophan + 6 L-methionine + 26 L-leucine + 15 L-valine + 17 L-isoleucine + 16 L-lysine + 11 L-proline + 6 L-histidine + 11 L-phenylalanine + 4 L-tyrosine  (cytoplasm)

12625. KLMA_20833 signal peptide recognition
   KLMA 20833 peptide → KLMA 20833 translocate 1  (cytoplasm)

12626. KLMA_20833 signal peptide recognition
   KLMA 20833 translocate 1 → KLMA 20833 translocate 2  (cytoplasm)

12627. Biding of KLMA_20833-SRPC-SRC to the translocator SEC61C SRCPC and SRC dissociation
   2 H2O + 2 GTP + KLMA 20833 translocate 2 → H+ + 2 phosphate + 2 GDP + KLMA 20833 translocate 3  (cytoplasm)

12628. Biding of KLMA_20833-SRPC-SRC to the translocator SEC61C alternative SRCPC and SRC dissociation
   2 H2O + 2 GTP + KLMA 20833 translocate 2 → H+ + 2 phosphate + 2 GDP + KLMA 20833 translocate 3  (cytoplasm)

12629. KLMA_20834 folding into c
   KLMA 20834 peptide → KLMA 20834 folding  (cytoplasm)

12630. KLMA_20834 Misfolding
   KLMA 20834 folding → KLMA 20834 misfolding  (cytoplasm)

12631. KLMA_20834 Misfolding
   KLMA 20834 misfolding → KLMA 20834 subunit  (cytoplasm)

12632. r_KLMA_20834_subunit_degradation
   718 ATP + 718 H2O + KLMA 20834 subunit → 718 H+ + 718 ADP + 718 phosphate + 39 L-glycine + 40 L-serine + 35 L-glutamate + 17 L-glutamine + 36 L-aspartate + 34 L-alanine + 19 L-asparagine + 12 L-arginine + 33 L-threonine + 7 L-cysteine + 4 L-tryptophan + 13 L-methionine + 53 L-leucine + 28 L-valine + 46 L-isoleucine + 38 L-lysine + 45 L-proline + 10 L-histidine + 24 L-phenylalanine + 21 L-tyrosine  (cytoplasm)

12633. KLMA_30001 signal peptide recognition
   KLMA 30001 peptide → KLMA 30001 translocate 1  (cytoplasm)

12634. KLMA_30001 signal peptide recognition
   KLMA 30001 translocate 1 → KLMA 30001 translocate 2  (cytoplasm)

12635. Biding of KLMA_30001-SRPC-SRC to the translocator SEC61C SRCPC and SRC dissociation
   2 H2O + 2 GTP + KLMA 30001 translocate 2 → H+ + 2 phosphate + 2 GDP + KLMA 30001 translocate 3  (cytoplasm)

12636. Biding of KLMA_30001-SRPC-SRC to the translocator SEC61C alternative SRCPC and SRC dissociation
   2 H2O + 2 GTP + KLMA 30001 translocate 2 → H+ + 2 phosphate + 2 GDP + KLMA 30001 translocate 3  (cytoplasm)

12637. KLMA_30009 folding into c
   KLMA 30009 peptide → KLMA 30009 folding  (cytoplasm)

12638. KLMA_30009 Misfolding
   KLMA 30009 folding → KLMA 30009 misfolding  (cytoplasm)

12639. KLMA_30009 Misfolding
   KLMA 30009 misfolding → KLMA 30009 subunit  (cytoplasm)

12640. r_KLMA_30009_subunit_degradation
   1332 ATP + 1332 H2O + KLMA 30009 subunit → 1332 H+ + 1332 ADP + 1332 phosphate + 68 L-glycine + 62 L-serine + 82 L-glutamate + 28 L-glutamine + 75 L-aspartate + 49 L-alanine + 58 L-asparagine + 34 L-arginine + 49 L-threonine + 7 L-cysteine + 19 L-tryptophan + 10 L-methionine + 75 L-leucine + 74 L-valine + 54 L-isoleucine + 82 L-lysine + 51 L-proline + 37 L-histidine + 58 L-phenylalanine + 54 L-tyrosine  (cytoplasm)

12641. KLMA_30010_Post_translation_PSTA_sec_RAC_complex
   KLMA 30010 peptide → KLMA 30010 translocate 1  (cytoplasm)

12642. KLMA_30010_Post_translation_PSTA_sec_Ssa1_Ydj1_Snl1_complex
   ATP + H2O + KLMA 30010 translocate 1 → H+ + ADP + phosphate + KLMA 30010 translocate 2  (cytoplasm)

12643. KLMA_30010_Post_translation_PSTA_sec_SEC61SEC63C_complex
   KLMA 30010 translocate 2 → KLMA 30010 translocate 3  (cytoplasm)

12644. KLMA_30011 folding into c
   KLMA 30011 peptide → KLMA 30011 folding  (cytoplasm)

12645. KLMA_30011 Misfolding
   KLMA 30011 folding → KLMA 30011 misfolding  (cytoplasm)

12646. KLMA_30011 Misfolding
   KLMA 30011 misfolding → KLMA 30011 subunit  (cytoplasm)

12647. r_KLMA_30011_subunit_degradation
   1098 ATP + 1098 H2O + KLMA 30011 subunit → 1098 H+ + 1098 ADP + 1098 phosphate + 73 L-glycine + 60 L-serine + 66 L-glutamate + 20 L-glutamine + 54 L-aspartate + 55 L-alanine + 48 L-asparagine + 31 L-arginine + 41 L-threonine + 5 L-cysteine + 11 L-tryptophan + 12 L-methionine + 72 L-leucine + 69 L-valine + 45 L-isoleucine + 68 L-lysine + 32 L-proline + 13 L-histidine + 41 L-phenylalanine + 30 L-tyrosine  (cytoplasm)

12648. KLMA_30016 folding into c
   KLMA 30016 peptide → KLMA 30016 folding  (cytoplasm)

12649. KLMA_30016 Misfolding
   KLMA 30016 folding → KLMA 30016 misfolding  (cytoplasm)

12650. KLMA_30016 Misfolding
   KLMA 30016 misfolding → KLMA 30016 subunit  (cytoplasm)

12651. r_KLMA_30016_subunit_degradation
   401 ATP + 401 H2O + KLMA 30016 subunit → 401 H+ + 401 ADP + 401 phosphate + 19 L-glycine + 19 L-serine + 19 L-glutamate + 10 L-glutamine + 20 L-aspartate + 22 L-alanine + 19 L-asparagine + 10 L-arginine + 23 L-threonine + L-cysteine + 6 L-tryptophan + 3 L-methionine + 28 L-leucine + 18 L-valine + 25 L-isoleucine + 26 L-lysine + 19 L-proline + 5 L-histidine + 9 L-phenylalanine + 9 L-tyrosine  (cytoplasm)

12652. KLMA_30017_Post_translation_PSTA_sec_RAC_complex
   KLMA 30017 peptide → KLMA 30017 translocate 1  (cytoplasm)

12653. KLMA_30017_Post_translation_PSTA_sec_Ssa1_Ydj1_Snl1_complex
   ATP + H2O + KLMA 30017 translocate 1 → H+ + ADP + phosphate + KLMA 30017 translocate 2  (cytoplasm)

12654. KLMA_30017_Post_translation_PSTA_sec_SEC61SEC63C_complex
   KLMA 30017 translocate 2 → KLMA 30017 translocate 3  (cytoplasm)

12655. KLMA_30018 folding into c
   KLMA 30018 peptide → KLMA 30018 folding  (cytoplasm)

12656. KLMA_30018 Misfolding
   KLMA 30018 folding → KLMA 30018 misfolding  (cytoplasm)

12657. KLMA_30018 Misfolding
   KLMA 30018 misfolding → KLMA 30018 subunit  (cytoplasm)

12658. r_KLMA_30018_subunit_degradation
   443 ATP + 443 H2O + KLMA 30018 subunit → 443 H+ + 443 ADP + 443 phosphate + 17 L-glycine + 18 L-serine + 24 L-glutamate + 13 L-glutamine + 22 L-aspartate + 28 L-alanine + 19 L-asparagine + 9 L-arginine + 24 L-threonine + 2 L-cysteine + 3 L-tryptophan + 3 L-methionine + 33 L-leucine + 28 L-valine + 19 L-isoleucine + 30 L-lysine + 11 L-proline + 8 L-histidine + 18 L-phenylalanine + 13 L-tyrosine  (cytoplasm)

12659. KLMA_30019 signal peptide recognition
   KLMA 30019 peptide → KLMA 30019 translocate 1  (cytoplasm)

12660. KLMA_30019 signal peptide recognition
   KLMA 30019 translocate 1 → KLMA 30019 translocate 2  (cytoplasm)

12661. Biding of KLMA_30019-SRPC-SRC to the translocator SEC61C SRCPC and SRC dissociation
   2 H2O + 2 GTP + KLMA 30019 translocate 2 → H+ + 2 phosphate + 2 GDP + KLMA 30019 translocate 3  (cytoplasm)

12662. Biding of KLMA_30019-SRPC-SRC to the translocator SEC61C alternative SRCPC and SRC dissociation
   2 H2O + 2 GTP + KLMA 30019 translocate 2 → H+ + 2 phosphate + 2 GDP + KLMA 30019 translocate 3  (cytoplasm)

12663. KLMA_30024 folding into c
   KLMA 30024 peptide → KLMA 30024 folding  (cytoplasm)

12664. KLMA_30024 Misfolding
   KLMA 30024 folding → KLMA 30024 misfolding  (cytoplasm)

12665. KLMA_30024 Misfolding
   KLMA 30024 misfolding → KLMA 30024 subunit  (cytoplasm)

12666. r_KLMA_30024_subunit_degradation
   513 ATP + 513 H2O + KLMA 30024 subunit → 513 H+ + 513 ADP + 513 phosphate + 22 L-glycine + 24 L-serine + 27 L-glutamate + 18 L-glutamine + 20 L-aspartate + 33 L-alanine + 16 L-asparagine + 4 L-arginine + 21 L-threonine + 3 L-cysteine + 4 L-tryptophan + 13 L-methionine + 39 L-leucine + 31 L-valine + 25 L-isoleucine + 36 L-lysine + 20 L-proline + 13 L-histidine + 12 L-phenylalanine + 15 L-tyrosine  (cytoplasm)

12667. KLMA_30028 signal peptide recognition
   KLMA 30028 peptide → KLMA 30028 translocate 1  (cytoplasm)

12668. KLMA_30028 signal peptide recognition
   KLMA 30028 translocate 1 → KLMA 30028 translocate 2  (cytoplasm)

12669. Biding of KLMA_30028-SRPC-SRC to the translocator SEC61C SRCPC and SRC dissociation
   2 H2O + 2 GTP + KLMA 30028 translocate 2 → H+ + 2 phosphate + 2 GDP + KLMA 30028 translocate 3  (cytoplasm)

12670. Biding of KLMA_30028-SRPC-SRC to the translocator SEC61C alternative SRCPC and SRC dissociation
   2 H2O + 2 GTP + KLMA 30028 translocate 2 → H+ + 2 phosphate + 2 GDP + KLMA 30028 translocate 3  (cytoplasm)

12671. KLMA_30029 folding into c
   KLMA 30029 peptide → KLMA 30029 folding  (cytoplasm)

12672. KLMA_30029 Misfolding
   KLMA 30029 folding → KLMA 30029 misfolding  (cytoplasm)

12673. KLMA_30029 Misfolding
   KLMA 30029 misfolding → KLMA 30029 subunit  (cytoplasm)

12674. r_KLMA_30029_subunit_degradation
   639 ATP + 639 H2O + KLMA 30029 subunit → 639 H+ + 639 ADP + 639 phosphate + 38 L-glycine + 35 L-serine + 38 L-glutamate + 20 L-glutamine + 25 L-aspartate + 37 L-alanine + 18 L-asparagine + 24 L-arginine + 26 L-threonine + 6 L-cysteine + 3 L-tryptophan + 9 L-methionine + 45 L-leucine + 49 L-valine + 30 L-isoleucine + 30 L-lysine + 16 L-proline + 11 L-histidine + 17 L-phenylalanine + 16 L-tyrosine  (cytoplasm)

12675. KLMA_30031 signal peptide recognition
   KLMA 30031 peptide → KLMA 30031 translocate 1  (cytoplasm)

12676. KLMA_30031 signal peptide recognition
   KLMA 30031 translocate 1 → KLMA 30031 translocate 2  (cytoplasm)

12677. Biding of KLMA_30031-SRPC-SRC to the translocator SEC61C SRCPC and SRC dissociation
   2 H2O + 2 GTP + KLMA 30031 translocate 2 → H+ + 2 phosphate + 2 GDP + KLMA 30031 translocate 3  (cytoplasm)

12678. Biding of KLMA_30031-SRPC-SRC to the translocator SEC61C alternative SRCPC and SRC dissociation
   2 H2O + 2 GTP + KLMA 30031 translocate 2 → H+ + 2 phosphate + 2 GDP + KLMA 30031 translocate 3  (cytoplasm)

12679. KLMA_30034 signal peptide recognition
   KLMA 30034 peptide → KLMA 30034 translocate 1  (cytoplasm)

12680. KLMA_30034 signal peptide recognition
   KLMA 30034 translocate 1 → KLMA 30034 translocate 2  (cytoplasm)

12681. Biding of KLMA_30034-SRPC-SRC to the translocator SEC61C SRCPC and SRC dissociation
   2 H2O + 2 GTP + KLMA 30034 translocate 2 → H+ + 2 phosphate + 2 GDP + KLMA 30034 translocate 3  (cytoplasm)

12682. Biding of KLMA_30034-SRPC-SRC to the translocator SEC61C alternative SRCPC and SRC dissociation
   2 H2O + 2 GTP + KLMA 30034 translocate 2 → H+ + 2 phosphate + 2 GDP + KLMA 30034 translocate 3  (cytoplasm)

12683. KLMA_30035 signal peptide recognition
   KLMA 30035 peptide → KLMA 30035 translocate 1  (cytoplasm)

12684. KLMA_30035 signal peptide recognition
   KLMA 30035 translocate 1 → KLMA 30035 translocate 2  (cytoplasm)

12685. Biding of KLMA_30035-SRPC-SRC to the translocator SEC61C SRCPC and SRC dissociation
   2 H2O + 2 GTP + KLMA 30035 translocate 2 → H+ + 2 phosphate + 2 GDP + KLMA 30035 translocate 3  (cytoplasm)

12686. Biding of KLMA_30035-SRPC-SRC to the translocator SEC61C alternative SRCPC and SRC dissociation
   2 H2O + 2 GTP + KLMA 30035 translocate 2 → H+ + 2 phosphate + 2 GDP + KLMA 30035 translocate 3  (cytoplasm)

12687. KLMA_30042 folding into c
   KLMA 30042 peptide → KLMA 30042 folding  (cytoplasm)

12688. KLMA_30042 Misfolding
   KLMA 30042 folding → KLMA 30042 misfolding  (cytoplasm)

12689. KLMA_30042 Misfolding
   KLMA 30042 misfolding → KLMA 30042 subunit  (cytoplasm)

12690. r_KLMA_30042_subunit_degradation
   252 ATP + 252 H2O + KLMA 30042 subunit → 252 H+ + 252 ADP + 252 phosphate + 18 L-glycine + 7 L-serine + 15 L-glutamate + 11 L-glutamine + 13 L-aspartate + 14 L-alanine + 9 L-asparagine + 6 L-arginine + 10 L-threonine + L-cysteine + 2 L-tryptophan + 5 L-methionine + 15 L-leucine + 11 L-valine + 9 L-isoleucine + 16 L-lysine + 10 L-proline + 6 L-histidine + 11 L-phenylalanine + 6 L-tyrosine  (cytoplasm)

12691. KLMA_30047 folding into c
   KLMA 30047 peptide → KLMA 30047 folding  (cytoplasm)

12692. KLMA_30047 Misfolding
   KLMA 30047 folding → KLMA 30047 misfolding  (cytoplasm)

12693. KLMA_30047 Misfolding
   KLMA 30047 misfolding → KLMA 30047 subunit  (cytoplasm)

12694. r_KLMA_30047_subunit_degradation
   676 ATP + 676 H2O + KLMA 30047 subunit → 676 H+ + 676 ADP + 676 phosphate + 30 L-glycine + 39 L-serine + 37 L-glutamate + 34 L-glutamine + 27 L-aspartate + 36 L-alanine + 16 L-asparagine + 16 L-arginine + 39 L-threonine + 11 L-cysteine + 6 L-tryptophan + 13 L-methionine + 48 L-leucine + 40 L-valine + 32 L-isoleucine + 30 L-lysine + 15 L-proline + 17 L-histidine + 12 L-phenylalanine + 23 L-tyrosine  (cytoplasm)

12695. KLMA_30063 signal peptide recognition
   KLMA 30063 peptide → KLMA 30063 translocate 1  (cytoplasm)

12696. KLMA_30063 signal peptide recognition
   KLMA 30063 translocate 1 → KLMA 30063 translocate 2  (cytoplasm)

12697. Biding of KLMA_30063-SRPC-SRC to the translocator SEC61C SRCPC and SRC dissociation
   2 H2O + 2 GTP + KLMA 30063 translocate 2 → H+ + 2 phosphate + 2 GDP + KLMA 30063 translocate 3  (cytoplasm)

12698. Biding of KLMA_30063-SRPC-SRC to the translocator SEC61C alternative SRCPC and SRC dissociation
   2 H2O + 2 GTP + KLMA 30063 translocate 2 → H+ + 2 phosphate + 2 GDP + KLMA 30063 translocate 3  (cytoplasm)

12699. KLMA_30070 folding into c
   KLMA 30070 peptide → KLMA 30070 folding  (cytoplasm)

12700. KLMA_30070 Misfolding
   KLMA 30070 folding → KLMA 30070 misfolding  (cytoplasm)

12701. KLMA_30070 Misfolding
   KLMA 30070 misfolding → KLMA 30070 subunit  (cytoplasm)

12702. r_KLMA_30070_subunit_degradation
   260 ATP + 260 H2O + KLMA 30070 subunit → 260 H+ + 260 ADP + 260 phosphate + 12 L-glycine + 15 L-serine + 20 L-glutamate + 8 L-glutamine + 10 L-aspartate + 13 L-alanine + 7 L-asparagine + 13 L-arginine + 10 L-threonine + 4 L-cysteine + 2 L-tryptophan + 2 L-methionine + 22 L-leucine + 9 L-valine + 16 L-isoleucine + 14 L-lysine + 7 L-proline + 4 L-histidine + 6 L-phenylalanine + 7 L-tyrosine  (cytoplasm)

12703. KLMA_30071 folding into c
   KLMA 30071 peptide → KLMA 30071 folding  (cytoplasm)

12704. KLMA_30071 Misfolding
   KLMA 30071 folding → KLMA 30071 misfolding  (cytoplasm)

12705. KLMA_30071 Misfolding
   KLMA 30071 misfolding → KLMA 30071 subunit  (cytoplasm)

12706. r_KLMA_30071_subunit_degradation
   889 ATP + 889 H2O + KLMA 30071 subunit → 889 H+ + 889 ADP + 889 phosphate + 40 L-glycine + 53 L-serine + 52 L-glutamate + 27 L-glutamine + 37 L-aspartate + 35 L-alanine + 31 L-asparagine + 32 L-arginine + 44 L-threonine + 3 L-cysteine + L-tryptophan + 12 L-methionine + 71 L-leucine + 46 L-valine + 56 L-isoleucine + 56 L-lysine + 37 L-proline + 11 L-histidine + 25 L-phenylalanine + 16 L-tyrosine  (cytoplasm)

12707. sec_Vps1p_Chc1p_Clc1p_complex_formation
   KLMA 30071 folding + KLMA 20264 folding + KLMA 30180 folding → sec Vps1p Chc1p Clc1p complex  (cytoplasm)

12708. KLMA_30073_Post_translation_PSTA_sec_RAC_complex
   KLMA 30073 peptide → KLMA 30073 translocate 1  (cytoplasm)

12709. KLMA_30073_Post_translation_PSTA_sec_Ssa1_Ydj1_Snl1_complex
   ATP + H2O + KLMA 30073 translocate 1 → H+ + ADP + phosphate + KLMA 30073 translocate 2  (cytoplasm)

12710. KLMA_30073_Post_translation_PSTA_sec_SEC61SEC63C_complex
   KLMA 30073 translocate 2 → KLMA 30073 translocate 3  (cytoplasm)

12711. KLMA_30075 folding into c
   KLMA 30075 peptide → KLMA 30075 folding  (cytoplasm)

12712. KLMA_30075 Misfolding
   KLMA 30075 folding → KLMA 30075 misfolding  (cytoplasm)

12713. KLMA_30075 Misfolding
   KLMA 30075 misfolding → KLMA 30075 subunit  (cytoplasm)

12714. r_KLMA_30075_subunit_degradation
   626 ATP + 626 H2O + KLMA 30075 subunit → 626 H+ + 626 ADP + 626 phosphate + 21 L-glycine + 33 L-serine + 36 L-glutamate + 18 L-glutamine + 27 L-aspartate + 48 L-alanine + 16 L-asparagine + 28 L-arginine + 30 L-threonine + 4 L-cysteine + 7 L-tryptophan + 13 L-methionine + 53 L-leucine + 33 L-valine + 31 L-isoleucine + 24 L-lysine + 16 L-proline + 13 L-histidine + 22 L-phenylalanine + 10 L-tyrosine  (cytoplasm)

12715. KLMA_30086 folding into c
   KLMA 30086 peptide → KLMA 30086 folding  (cytoplasm)

12716. KLMA_30086 Misfolding
   KLMA 30086 folding → KLMA 30086 misfolding  (cytoplasm)

12717. KLMA_30086 Misfolding
   KLMA 30086 misfolding → KLMA 30086 subunit  (cytoplasm)

12718. r_KLMA_30086_subunit_degradation
   374 ATP + 374 H2O + KLMA 30086 subunit → 374 H+ + 374 ADP + 374 phosphate + 25 L-glycine + 13 L-serine + 28 L-glutamate + 8 L-glutamine + 14 L-aspartate + 18 L-alanine + 15 L-asparagine + 14 L-arginine + 21 L-threonine + 5 L-cysteine + 2 L-tryptophan + 6 L-methionine + 27 L-leucine + 22 L-valine + 9 L-isoleucine + 15 L-lysine + 7 L-proline + 14 L-histidine + 14 L-phenylalanine + 12 L-tyrosine  (cytoplasm)

12719. KLMA_30088 folding into c
   KLMA 30088 peptide → KLMA 30088 folding  (cytoplasm)

12720. KLMA_30088 Misfolding
   KLMA 30088 folding → KLMA 30088 misfolding  (cytoplasm)

12721. KLMA_30088 Misfolding
   KLMA 30088 misfolding → KLMA 30088 subunit  (cytoplasm)

12722. r_KLMA_30088_subunit_degradation
   911 ATP + 911 H2O + KLMA 30088 subunit → 911 H+ + 911 ADP + 911 phosphate + 53 L-glycine + 33 L-serine + 56 L-glutamate + 19 L-glutamine + 34 L-aspartate + 53 L-alanine + 31 L-asparagine + 23 L-arginine + 44 L-threonine + 7 L-cysteine + 11 L-tryptophan + 19 L-methionine + 58 L-leucine + 53 L-valine + 48 L-isoleucine + 64 L-lysine + 28 L-proline + 19 L-histidine + 17 L-phenylalanine + 32 L-tyrosine  (cytoplasm)

12723. KLMA_30093 signal peptide recognition
   KLMA 30093 peptide → KLMA 30093 translocate 1  (cytoplasm)

12724. KLMA_30093 signal peptide recognition
   KLMA 30093 translocate 1 → KLMA 30093 translocate 2  (cytoplasm)

12725. Biding of KLMA_30093-SRPC-SRC to the translocator SEC61C SRCPC and SRC dissociation
   2 H2O + 2 GTP + KLMA 30093 translocate 2 → H+ + 2 phosphate + 2 GDP + KLMA 30093 translocate 3  (cytoplasm)

12726. Biding of KLMA_30093-SRPC-SRC to the translocator SEC61C alternative SRCPC and SRC dissociation
   2 H2O + 2 GTP + KLMA 30093 translocate 2 → H+ + 2 phosphate + 2 GDP + KLMA 30093 translocate 3  (cytoplasm)

12727. KLMA_30099 folding into c
   KLMA 30099 peptide → KLMA 30099 folding  (cytoplasm)

12728. KLMA_30099 Misfolding
   KLMA 30099 folding → KLMA 30099 misfolding  (cytoplasm)

12729. KLMA_30099 Misfolding
   KLMA 30099 misfolding → KLMA 30099 subunit  (cytoplasm)

12730. r_KLMA_30099_subunit_degradation
   735 ATP + 735 H2O + KLMA 30099 subunit → 735 H+ + 735 ADP + 735 phosphate + 56 L-glycine + 34 L-serine + 39 L-glutamate + 20 L-glutamine + 30 L-aspartate + 42 L-alanine + 23 L-asparagine + 19 L-arginine + 37 L-threonine + 5 L-cysteine + 5 L-tryptophan + 6 L-methionine + 44 L-leucine + 37 L-valine + 36 L-isoleucine + 40 L-lysine + 27 L-proline + 13 L-histidine + 27 L-phenylalanine + 27 L-tyrosine  (cytoplasm)

12731. KLMA_30107 signal peptide recognition
   KLMA 30107 peptide → KLMA 30107 translocate 1  (cytoplasm)

12732. KLMA_30107 signal peptide recognition
   KLMA 30107 translocate 1 → KLMA 30107 translocate 2  (cytoplasm)

12733. Biding of KLMA_30107-SRPC-SRC to the translocator SEC61C SRCPC and SRC dissociation
   2 H2O + 2 GTP + KLMA 30107 translocate 2 → H+ + 2 phosphate + 2 GDP + KLMA 30107 translocate 3  (cytoplasm)

12734. Biding of KLMA_30107-SRPC-SRC to the translocator SEC61C alternative SRCPC and SRC dissociation
   2 H2O + 2 GTP + KLMA 30107 translocate 2 → H+ + 2 phosphate + 2 GDP + KLMA 30107 translocate 3  (cytoplasm)

12735. KLMA_30111 folding into c
   KLMA 30111 peptide → KLMA 30111 folding  (cytoplasm)

12736. KLMA_30111 Misfolding
   KLMA 30111 folding → KLMA 30111 misfolding  (cytoplasm)

12737. KLMA_30111 Misfolding
   KLMA 30111 misfolding → KLMA 30111 subunit  (cytoplasm)

12738. r_KLMA_30111_subunit_degradation
   566 ATP + 566 H2O + KLMA 30111 subunit → 566 H+ + 566 ADP + 566 phosphate + 33 L-glycine + 34 L-serine + 22 L-glutamate + 27 L-glutamine + 21 L-aspartate + 28 L-alanine + 20 L-asparagine + 13 L-arginine + 26 L-threonine + 9 L-cysteine + 5 L-tryptophan + 6 L-methionine + 50 L-leucine + 37 L-valine + 25 L-isoleucine + 26 L-lysine + 16 L-proline + 16 L-histidine + 12 L-phenylalanine + 11 L-tyrosine  (cytoplasm)

12739. KLMA_30124_Post_translation_PSTB_sec_Sgt2_Get4_Get5_complex
   KLMA 30124 peptide → KLMA 30124 translocate 1  (cytoplasm)

12740. KLMA_30124_Post_translation_PSTB_sec_Get3_complex
   ATP + H2O + KLMA 30124 translocate 1 → H+ + ADP + phosphate + KLMA 30124 translocate 2  (cytoplasm)

12741. KLMA_30136 folding into c
   KLMA 30136 peptide → KLMA 30136 folding  (cytoplasm)

12742. KLMA_30136 Misfolding
   KLMA 30136 folding → KLMA 30136 misfolding  (cytoplasm)

12743. KLMA_30136 Misfolding
   KLMA 30136 misfolding → KLMA 30136 subunit  (cytoplasm)

12744. r_KLMA_30136_subunit_degradation
   634 ATP + 634 H2O + KLMA 30136 subunit → 634 H+ + 634 ADP + 634 phosphate + 48 L-glycine + 33 L-serine + 33 L-glutamate + 16 L-glutamine + 25 L-aspartate + 39 L-alanine + 20 L-asparagine + 12 L-arginine + 27 L-threonine + 6 L-cysteine + 3 L-tryptophan + 9 L-methionine + 37 L-leucine + 37 L-valine + 38 L-isoleucine + 37 L-lysine + 20 L-proline + 12 L-histidine + 25 L-phenylalanine + 12 L-tyrosine  (cytoplasm)

12745. KLMA_30149 folding into c
   KLMA 30149 peptide → KLMA 30149 folding  (cytoplasm)

12746. KLMA_30149 Misfolding
   KLMA 30149 folding → KLMA 30149 misfolding  (cytoplasm)

12747. KLMA_30149 Misfolding
   KLMA 30149 misfolding → KLMA 30149 subunit  (cytoplasm)

12748. r_KLMA_30149_subunit_degradation
   539 ATP + 539 H2O + KLMA 30149 subunit → 539 H+ + 539 ADP + 539 phosphate + 27 L-glycine + 22 L-serine + 29 L-glutamate + 14 L-glutamine + 31 L-aspartate + 27 L-alanine + 14 L-asparagine + 15 L-arginine + 34 L-threonine + L-cysteine + 5 L-tryptophan + 12 L-methionine + 30 L-leucine + 30 L-valine + 32 L-isoleucine + 37 L-lysine + 12 L-proline + 10 L-histidine + 18 L-phenylalanine + 16 L-tyrosine  (cytoplasm)

12749. KLMA_30152 signal peptide recognition
   KLMA 30152 peptide → KLMA 30152 translocate 1  (cytoplasm)

12750. KLMA_30152 signal peptide recognition
   KLMA 30152 translocate 1 → KLMA 30152 translocate 2  (cytoplasm)

12751. Biding of KLMA_30152-SRPC-SRC to the translocator SEC61C SRCPC and SRC dissociation
   2 H2O + 2 GTP + KLMA 30152 translocate 2 → H+ + 2 phosphate + 2 GDP + KLMA 30152 translocate 3  (cytoplasm)

12752. Biding of KLMA_30152-SRPC-SRC to the translocator SEC61C alternative SRCPC and SRC dissociation
   2 H2O + 2 GTP + KLMA 30152 translocate 2 → H+ + 2 phosphate + 2 GDP + KLMA 30152 translocate 3  (cytoplasm)

12753. KLMA_30154 folding into c
   KLMA 30154 peptide → KLMA 30154 folding  (cytoplasm)

12754. KLMA_30154 Misfolding
   KLMA 30154 folding → KLMA 30154 misfolding  (cytoplasm)

12755. KLMA_30154 Misfolding
   KLMA 30154 misfolding → KLMA 30154 subunit  (cytoplasm)

12756. r_KLMA_30154_subunit_degradation
   868 ATP + 868 H2O + KLMA 30154 subunit → 868 H+ + 868 ADP + 868 phosphate + 32 L-glycine + 43 L-serine + 57 L-glutamate + 16 L-glutamine + 42 L-aspartate + 40 L-alanine + 45 L-asparagine + 43 L-arginine + 32 L-threonine + 5 L-cysteine + 10 L-tryptophan + 16 L-methionine + 61 L-leucine + 39 L-valine + 37 L-isoleucine + 32 L-lysine + 32 L-proline + 22 L-histidine + 35 L-phenylalanine + 30 L-tyrosine  (cytoplasm)

12757. KLMA_30155_Post_translation_PSTA_sec_RAC_complex
   KLMA 30155 peptide → KLMA 30155 translocate 1  (cytoplasm)

12758. KLMA_30155_Post_translation_PSTA_sec_Ssa1_Ydj1_Snl1_complex
   ATP + H2O + KLMA 30155 translocate 1 → H+ + ADP + phosphate + KLMA 30155 translocate 2  (cytoplasm)

12759. KLMA_30155_Post_translation_PSTA_sec_SEC61SEC63C_complex
   KLMA 30155 translocate 2 → KLMA 30155 translocate 3  (cytoplasm)

12760. KLMA_30158 signal peptide recognition
   KLMA 30158 peptide → KLMA 30158 translocate 1  (cytoplasm)

12761. KLMA_30158 signal peptide recognition
   KLMA 30158 translocate 1 → KLMA 30158 translocate 2  (cytoplasm)

12762. Biding of KLMA_30158-SRPC-SRC to the translocator SEC61C SRCPC and SRC dissociation
   2 H2O + 2 GTP + KLMA 30158 translocate 2 → H+ + 2 phosphate + 2 GDP + KLMA 30158 translocate 3  (cytoplasm)

12763. Biding of KLMA_30158-SRPC-SRC to the translocator SEC61C alternative SRCPC and SRC dissociation
   2 H2O + 2 GTP + KLMA 30158 translocate 2 → H+ + 2 phosphate + 2 GDP + KLMA 30158 translocate 3  (cytoplasm)

12764. KLMA_30164 signal peptide recognition
   KLMA 30164 peptide → KLMA 30164 translocate 1  (cytoplasm)

12765. KLMA_30164 signal peptide recognition
   KLMA 30164 translocate 1 → KLMA 30164 translocate 2  (cytoplasm)

12766. Biding of KLMA_30164-SRPC-SRC to the translocator SEC61C SRCPC and SRC dissociation
   2 H2O + 2 GTP + KLMA 30164 translocate 2 → H+ + 2 phosphate + 2 GDP + KLMA 30164 translocate 3  (cytoplasm)

12767. Biding of KLMA_30164-SRPC-SRC to the translocator SEC61C alternative SRCPC and SRC dissociation
   2 H2O + 2 GTP + KLMA 30164 translocate 2 → H+ + 2 phosphate + 2 GDP + KLMA 30164 translocate 3  (cytoplasm)

12768. KLMA_30168 folding into c
   KLMA 30168 peptide → KLMA 30168 folding  (cytoplasm)

12769. KLMA_30168 Misfolding
   KLMA 30168 folding → KLMA 30168 misfolding  (cytoplasm)

12770. KLMA_30168 Misfolding
   KLMA 30168 misfolding → KLMA 30168 subunit  (cytoplasm)

12771. r_KLMA_30168_subunit_degradation
   442 ATP + 442 H2O + KLMA 30168 subunit → 442 H+ + 442 ADP + 442 phosphate + 14 L-glycine + 25 L-serine + 26 L-glutamate + 9 L-glutamine + 23 L-aspartate + 33 L-alanine + 19 L-asparagine + 9 L-arginine + 20 L-threonine + 7 L-cysteine + L-tryptophan + 10 L-methionine + 25 L-leucine + 23 L-valine + 23 L-isoleucine + 28 L-lysine + 8 L-proline + 9 L-histidine + 22 L-phenylalanine + 7 L-tyrosine  (cytoplasm)

12772. KLMA_30194_Post_translation_PSTA_sec_RAC_complex
   KLMA 30194 peptide → KLMA 30194 translocate 1  (cytoplasm)

12773. KLMA_30194_Post_translation_PSTA_sec_Ssa1_Ydj1_Snl1_complex
   ATP + H2O + KLMA 30194 translocate 1 → H+ + ADP + phosphate + KLMA 30194 translocate 2  (cytoplasm)

12774. KLMA_30194_Post_translation_PSTA_sec_SEC61SEC63C_complex
   KLMA 30194 translocate 2 → KLMA 30194 translocate 3  (cytoplasm)

12775. KLMA_30199 folding into c
   KLMA 30199 peptide → KLMA 30199 folding  (cytoplasm)

12776. KLMA_30199 Misfolding
   KLMA 30199 folding → KLMA 30199 misfolding  (cytoplasm)

12777. KLMA_30199 Misfolding
   KLMA 30199 misfolding → KLMA 30199 subunit  (cytoplasm)

12778. r_KLMA_30199_subunit_degradation
   526 ATP + 526 H2O + KLMA 30199 subunit → 526 H+ + 526 ADP + 526 phosphate + 15 L-glycine + 21 L-serine + 45 L-glutamate + 8 L-glutamine + 22 L-aspartate + 40 L-alanine + 21 L-asparagine + 16 L-arginine + 16 L-threonine + 3 L-cysteine + 6 L-tryptophan + 13 L-methionine + 35 L-leucine + 21 L-valine + 25 L-isoleucine + 36 L-lysine + 12 L-proline + 11 L-histidine + 29 L-phenylalanine + 11 L-tyrosine  (cytoplasm)

12779. KLMA_30203 folding into c
   KLMA 30203 peptide → KLMA 30203 folding  (cytoplasm)

12780. KLMA_30203 Misfolding
   KLMA 30203 folding → KLMA 30203 misfolding  (cytoplasm)

12781. KLMA_30203 Misfolding
   KLMA 30203 misfolding → KLMA 30203 subunit  (cytoplasm)

12782. r_KLMA_30203_subunit_degradation
   669 ATP + 669 H2O + KLMA 30203 subunit → 669 H+ + 669 ADP + 669 phosphate + 23 L-glycine + 31 L-serine + 30 L-glutamate + 27 L-glutamine + 31 L-aspartate + 24 L-alanine + 24 L-asparagine + 22 L-arginine + 33 L-threonine + 8 L-cysteine + 7 L-tryptophan + 14 L-methionine + 55 L-leucine + 30 L-valine + 25 L-isoleucine + 39 L-lysine + 25 L-proline + 11 L-histidine + 28 L-phenylalanine + 29 L-tyrosine  (cytoplasm)

12783. KLMA_30204 signal peptide recognition
   KLMA 30204 peptide → KLMA 30204 translocate 1  (cytoplasm)

12784. KLMA_30204 signal peptide recognition
   KLMA 30204 translocate 1 → KLMA 30204 translocate 2  (cytoplasm)

12785. Biding of KLMA_30204-SRPC-SRC to the translocator SEC61C SRCPC and SRC dissociation
   2 H2O + 2 GTP + KLMA 30204 translocate 2 → H+ + 2 phosphate + 2 GDP + KLMA 30204 translocate 3  (cytoplasm)

12786. Biding of KLMA_30204-SRPC-SRC to the translocator SEC61C alternative SRCPC and SRC dissociation
   2 H2O + 2 GTP + KLMA 30204 translocate 2 → H+ + 2 phosphate + 2 GDP + KLMA 30204 translocate 3  (cytoplasm)

12787. KLMA_30208_Post_translation_PSTA_sec_RAC_complex
   KLMA 30208 peptide → KLMA 30208 translocate 1  (cytoplasm)

12788. KLMA_30208_Post_translation_PSTA_sec_Ssa1_Ydj1_Snl1_complex
   ATP + H2O + KLMA 30208 translocate 1 → H+ + ADP + phosphate + KLMA 30208 translocate 2  (cytoplasm)

12789. KLMA_30208_Post_translation_PSTA_sec_SEC61SEC63C_complex
   KLMA 30208 translocate 2 → KLMA 30208 translocate 3  (cytoplasm)

12790. KLMA_30211 folding into c
   KLMA 30211 peptide → KLMA 30211 folding  (cytoplasm)

12791. KLMA_30211 Misfolding
   KLMA 30211 folding → KLMA 30211 misfolding  (cytoplasm)

12792. KLMA_30211 Misfolding
   KLMA 30211 misfolding → KLMA 30211 subunit  (cytoplasm)

12793. r_KLMA_30211_subunit_degradation
   516 ATP + 516 H2O + KLMA 30211 subunit → 516 H+ + 516 ADP + 516 phosphate + 27 L-glycine + 20 L-serine + 31 L-glutamate + 18 L-glutamine + 22 L-aspartate + 31 L-alanine + 18 L-asparagine + 9 L-arginine + 14 L-threonine + 3 L-cysteine + L-tryptophan + 9 L-methionine + 38 L-leucine + 31 L-valine + 21 L-isoleucine + 43 L-lysine + 26 L-proline + 6 L-histidine + 16 L-phenylalanine + 14 L-tyrosine  (cytoplasm)

12794. KLMA_30221 signal peptide recognition
   KLMA 30221 peptide → KLMA 30221 translocate 1  (cytoplasm)

12795. KLMA_30221 signal peptide recognition
   KLMA 30221 translocate 1 → KLMA 30221 translocate 2  (cytoplasm)

12796. Biding of KLMA_30221-SRPC-SRC to the translocator SEC61C SRCPC and SRC dissociation
   2 H2O + 2 GTP + KLMA 30221 translocate 2 → H+ + 2 phosphate + 2 GDP + KLMA 30221 translocate 3  (cytoplasm)

12797. Biding of KLMA_30221-SRPC-SRC to the translocator SEC61C alternative SRCPC and SRC dissociation
   2 H2O + 2 GTP + KLMA 30221 translocate 2 → H+ + 2 phosphate + 2 GDP + KLMA 30221 translocate 3  (cytoplasm)

12798. KLMA_30225 folding into c
   KLMA 30225 peptide → KLMA 30225 folding  (cytoplasm)

12799. KLMA_30225 Misfolding
   KLMA 30225 folding → KLMA 30225 misfolding  (cytoplasm)

12800. KLMA_30225 Misfolding
   KLMA 30225 misfolding → KLMA 30225 subunit  (cytoplasm)

12801. r_KLMA_30225_subunit_degradation
   442 ATP + 442 H2O + KLMA 30225 subunit → 442 H+ + 442 ADP + 442 phosphate + 20 L-glycine + 22 L-serine + 26 L-glutamate + 13 L-glutamine + 15 L-aspartate + 22 L-alanine + 14 L-asparagine + 15 L-arginine + 19 L-threonine + 5 L-cysteine + 3 L-tryptophan + 15 L-methionine + 26 L-leucine + 21 L-valine + 23 L-isoleucine + 23 L-lysine + 20 L-proline + 9 L-histidine + 21 L-phenylalanine + 9 L-tyrosine  (cytoplasm)

12802. KLMA_30227 folding into c
   KLMA 30227 peptide → KLMA 30227 folding  (cytoplasm)

12803. KLMA_30227 Misfolding
   KLMA 30227 folding → KLMA 30227 misfolding  (cytoplasm)

12804. KLMA_30227 Misfolding
   KLMA 30227 misfolding → KLMA 30227 subunit  (cytoplasm)

12805. r_KLMA_30227_subunit_degradation
   2502 ATP + 2502 H2O + KLMA 30227 subunit → 2502 H+ + 2502 ADP + 2502 phosphate + 92 L-glycine + 218 L-serine + 92 L-glutamate + 73 L-glutamine + 127 L-aspartate + 93 L-alanine + 151 L-asparagine + 78 L-arginine + 132 L-threonine + 16 L-cysteine + 12 L-tryptophan + 41 L-methionine + 207 L-leucine + 104 L-valine + 119 L-isoleucine + 129 L-lysine + 80 L-proline + 53 L-histidine + 66 L-phenylalanine + 43 L-tyrosine  (cytoplasm)

12806. KLMA_30233 signal peptide recognition
   KLMA 30233 peptide → KLMA 30233 translocate 1  (cytoplasm)

12807. KLMA_30233 signal peptide recognition
   KLMA 30233 translocate 1 → KLMA 30233 translocate 2  (cytoplasm)

12808. Biding of KLMA_30233-SRPC-SRC to the translocator SEC61C SRCPC and SRC dissociation
   2 H2O + 2 GTP + KLMA 30233 translocate 2 → H+ + 2 phosphate + 2 GDP + KLMA 30233 translocate 3  (cytoplasm)

12809. Biding of KLMA_30233-SRPC-SRC to the translocator SEC61C alternative SRCPC and SRC dissociation
   2 H2O + 2 GTP + KLMA 30233 translocate 2 → H+ + 2 phosphate + 2 GDP + KLMA 30233 translocate 3  (cytoplasm)

12810. KLMA_30234 signal peptide recognition
   KLMA 30234 peptide → KLMA 30234 translocate 1  (cytoplasm)

12811. KLMA_30234 signal peptide recognition
   KLMA 30234 translocate 1 → KLMA 30234 translocate 2  (cytoplasm)

12812. Biding of KLMA_30234-SRPC-SRC to the translocator SEC61C SRCPC and SRC dissociation
   2 H2O + 2 GTP + KLMA 30234 translocate 2 → H+ + 2 phosphate + 2 GDP + KLMA 30234 translocate 3  (cytoplasm)

12813. Biding of KLMA_30234-SRPC-SRC to the translocator SEC61C alternative SRCPC and SRC dissociation
   2 H2O + 2 GTP + KLMA 30234 translocate 2 → H+ + 2 phosphate + 2 GDP + KLMA 30234 translocate 3  (cytoplasm)